72759.16 (emmamglass/PATHGENN): genome-scale metabolic model of Staphylococcus aureus
File 72759.16.sbml in the GitHub repository emmamglass/PATHGENN.

The model has 1171 reactions, 1225 metabolites and 874 genes. Metabolites by compartment: cytosol 1175, extracellular 50.
The model file names no subsystems; reactions are grouped by the subsystem or pathway that their identifiers have in BiGG, VMH, KEGG or MetaCyc, so a group may be only a fragment of its pathway.

Subsystems (reactions, genes):
- Reactions with no subsystem: 102, 124
- Purine metabolism: 80, 77
- Pyrimidine metabolism: 70, 55
- Exchange and demand reactions: 51, 0
- Transport: 43, 0
- Fatty acid biosynthesis: 39, 17
- Arginine and proline metabolism: 33, 40
- Glycolysis / Gluconeogenesis: 31, 54
- Glycine, serine and threonine metabolism: 28, 33
- Cysteine and methionine metabolism: 24, 26
- Porphyrin and chlorophyll metabolism: 22, 31
- Ubiquinone and other terpenoid-quinone biosynthesis: 22, 20
- Pentose phosphate pathway: 21, 28
- Metabolism of xenobiotics by cytochrome P450: 20, 5
- Phenylalanine, tyrosine and tryptophan biosynthesis: 19, 24
- Fatty acid elongation: 19, 5
- Amino sugar and nucleotide sugar metabolism: 18, 23
- Folate biosynthesis: 17, 15
- Alanine, aspartate and glutamate metabolism: 17, 23
- Glycerophospholipid metabolism: 16, 20
- Valine, leucine and isoleucine biosynthesis: 16, 10
- Histidine metabolism: 15, 18
- Pyruvate metabolism: 14, 26
- Valine, leucine and isoleucine degradation: 14, 11
- Pantothenate and CoA biosynthesis: 14, 14
- Nicotinate and nicotinamide metabolism: 14, 17
- One carbon pool by folate: 14, 11
- Galactose metabolism: 13, 21
- Starch and sucrose metabolism: 13, 16
- Phenylalanine metabolism: 12, 20
- Citrate cycle (TCA cycle): 12, 15
- Terpenoid backbone biosynthesis: 12, 11
- Tryptophan metabolism: 11, 14
- Methane metabolism: 11, 11
- Lysine biosynthesis: 11, 18
- Drug metabolism - other enzymes: 10, 10
- Riboflavin metabolism: 10, 15
- Glycerolipid metabolism: 9, 17
- Pentose and glucuronate interconversions: 9, 13
- Thiamine metabolism: 9, 12
- Fructose and mannose metabolism: 9, 16
- Propanoate metabolism: 8, 10
- Benzoate degradation: 8, 10
- Glutathione metabolism: 8, 6
- Fatty Acid Degradation: 7, 13
- Selenocompound metabolism: 7, 23
- Peptidoglycan biosynthesis: 7, 10
- Vitamin B6 metabolism: 7, 8
- Limonene and pinene degradation: 6, 10
- Biotin metabolism: 6, 6
- Butanoate metabolism: 6, 5
- Glyoxylate and dicarboxylate metabolism: 6, 17
- Glucosinolate biosynthesis: 6, 1
- beta-Alanine metabolism: 5, 7
- Sulfur metabolism: 5, 9
- Ascorbate and aldarate metabolism: 4, 12
- Chloroalkane and chloroalkene degradation: 4, 8
- Aminobenzoate degradation: 4, 5
- Nitrogen metabolism: 4, 12
- D-Alanine metabolism: 4, 8
- Streptomycin biosynthesis: 4, 11
- Drug metabolism - cytochrome P450: 4, 5
- Nitrotoluene degradation: 4, 2
- Primary bile acid biosynthesis: 4, 1
- Styrene degradation: 3, 5
- Tyrosine metabolism: 3, 6
- Taurine and hypotaurine metabolism: 3, 4
- Chlorocyclohexane and chlorobenzene degradation: 3, 6
- Inositol phosphate metabolism: 3, 4
- D-Glutamine and D-glutamate metabolism: 3, 4
- D-Arginine and D-ornithine metabolism: 3, 2
- Xylene degradation: 3, 3
- alpha-Linolenic acid metabolism: 3, 1
- Carotenoid biosynthesis: 3, 2
- staphyloxanthin biosynthesis: 3, 1
- Cyanoamino acid metabolism: 3, 2
- Ether lipid metabolism: 2, 3
- Phenylpropanoid biosynthesis: 2, 2
- Aminoacyl-tRNA biosynthesis: 2, 3
- Lipopolysaccharide biosynthesis: 2, 2
- Naphthalene degradation: 2, 4
- Caprolactam degradation: 2, 6
- Lipoic acid metabolism: 2, 4
- molybdenum cofactor biosynthesis: 2, 4
- Carbon fixation in photosynthetic organisms: 2, 4
- Arachidonic acid metabolism: 2, 2
- Sphingolipid metabolism: 2, 2
- Geraniol degradation: 2, 1
- capsaicin biosynthesis: 2, 0
- Synthesis and degradation of ketone bodies: 1, 1
- Polyketide sugar unit biosynthesis: 1, 1
- 4-hydroxyphenylacetate degradation: 1, 1
- beta-alanine biosynthesis II: 1, 3
- enterobacterial common antigen biosynthesis: 1, 1
- Retinol metabolism: 1, 3
- pyruvate fermentation to acetate and lactate I: 1, 5
- C5-Branched dibasic acid metabolism: 1, 2
- Biosynthesis of unsaturated fatty acids: 1, 4
- superpathway of seleno-compound metabolism: 1, 3
- superpathway of cytosolic glycolysis (plants), pyruvate dehydrogenase and TCA cycle: 1, 4
- citrate lyase activation: 1, 1
- Biosynthesis of ansamycins: 1, 2
- Butirosin and neomycin biosynthesis: 1, 3
- Lysine degradation: 1, 1
- Penicillin and cephalosporin biosynthesis: 1, 1
- glycerol degradation V: 1, 5
- Steroid hormone biosynthesis: 1, 1
- unsaturated, even numbered fatty acid beta-oxidation: 1, 1
- fatty acid beta-oxidation II (peroxisome): 1, 1
- Ethylbenzene degradation: 1, 1
- Phosphonate and phosphinate metabolism: 1, 1
- Steroid biosynthesis: 1, 1
- base-degraded thiamine salvage: 1, 1
- ribose phosphorylation: 1, 1
- Steroid degradation: 1, 1
- N-Glycan biosynthesis: 1, 1
- Carbon fixation pathways in prokaryotes: 1, 1
- trehalose degradation I (low osmolarity): 1, 1
- poly(ribitol phosphate) wall teichoic acid biosynthesis I (B. subtilis): 1, 0
- nitrate reduction I (denitrification): 1, 0
- L-lysine biosynthesis I: 1, 0
- rubber biosynthesis: 1, 0
- iron reduction and absorption: 1, 0
- nitrite-dependent anaerobic methane oxidation: 1, 0
- L-methionine biosynthesis IV (archaea): 1, 0
- hydrogen production I: 1, 0

Biomass reaction Biomass Reaction: 0.4 Protein biosynthesis + 0.15 RNA transcription + 0.05 DNA replication + 0.05 Lipid + 0.2 Cell Wall polymer + 0.2 Cofactor Pool + 20 H2O + 20 ATP => Biomass + 20 ADP + 20 Phosphate